One subsystem of AGORA2 Clostridium pasteurianum DSM 525 ATCC 6013, a genome-scale metabolic model of Clostridium pasteurianum DSM 525 ATCC 6013, version 2.01: 7 reactions and 6 genes.

reaction | equation | compartment | EC | gene rule | PMID
N-acetylglutamate synthase | Acetyl-CoA + L-glutamate -> N-acetyl-L-glutamate(2-) + Coenzyme A + proton | cytosol | 2.3.1.1 | F502_RS07105 | -
Acetylornithine deacetylase, reversible | N(2)-acetyl-L-ornithine + Water <-> Acetate + Ornithine | cytosol | 3.5.1.14, 3.5.1.16 | F502_RS01045 | -
ornithine carbamoyltransferase | Carbamoyl phosphate + Ornithine <-> L-citrulline + proton + hydrogenphosphate | cytosol | 2.1.3.3 | F502_RS00175 | -
N-acetyl-g-glutamyl-phosphate reductase | 2-acetamido-5-oxopentanoate + Nicotinamide adenine dinucleotide phosphate + hydrogenphosphate <-> N-acetyl-L-gamma-glutamyl phosphate(3-) + proton + Nicotinamide adenine dinucleotide phosphate - reduced | cytosol | 1.2.1.38 | F502_RS07110 | -
Arginase | L-arginine + Water -> Ornithine + Urea | cytosol | 3.5.3.1 | F502_RS05110 | -
L-Glutamate 5-Semialdehyde Dehydratase (Spontaneous) | L-Glutamate 5-semialdehyde -> 1-Pyrroline-5-carboxylate + Water + proton | cytosol | - | - | -
Spermidine Synthase | S-Adenosylmethioninamine + Putrescine -> 5-Methylthioadenosine + proton + Spermidine | cytosol | 2.5.1.16 | F502_RS07480 | -

Genes: F502_RS07105, F502_RS01045, F502_RS07110, F502_RS05110, F502_RS00175, F502_RS07480

Subsystem: Urea cycle